# Nitrogen cycle - Pyruvatibacter mobilis
KEGG pathway pmob01310
Organism: Pyruvatibacter mobilis (Prokaryotes > Bacteria > Alphaproteobacteria > Pyruvatibacter)
Genes are placed on KEGG's reference pathway by orthology. The organism may not use every step.
Class: Pathway map

This map is essentially the same as map00910 Nitrogen metabolism, but an emphasis here is how chemical compounds are transformed as a biogeochemical cycle and how different microorganisms are involved in specific transformation processes represented by KEGG module M numbers. They include: nitrogen fixation of converting atmospheric nitrogen to ammonia by diazotrophs, such as Rhizobium and Klebsiella, nitrification or oxidation of ammonia to nitrite and nitrate by denitrifying bacteria, such as Nitrosospira, denitrification or reduction of nitrate ultimately to molecular nitrogen by denitrifying bacteria, such as Pseudomonas, dissimilatory nitrate reduction from nitrate to ammonia by many bacteria including Enterobacteria, and annamox or anaerobic ammonium oxidation for conversion of nitrite and ammonium ion directly to molecular nitrogen by certain Planctomycetota. In the nitrogen cycle, eukaryotes are involved only in the energy-consuming assimilatory nitrate reduction. More details of organism groups responsible for each transformation step can be viewed from Taxonomy mapping.

## Assimilatory nitrate reduction, nitrate => ammonia (module M00531, complete in this genome)
1. Nitrate => Nitrite. Nitrite + Acceptor + H2O <=> Nitrate + Reduced acceptor (R00798, EC 1.7.99.-). Catalysed by assimilatory nitrate reductase catalytic subunit: HG718_12110.
2. Nitrite => Ammonia. Ammonia + 3 NAD+ + 2 H2O <=> Nitrite + 3 NADH + 3 H+ (R00787, EC 1.7.1.4). Catalysed by nitrite reductase [NAD(P)H] small subunit: nirD (HG718_12115); nitrite reductase [NAD(P)H] large subunit: HG718_12120. Alternatively: Ammonia + 3 NADP+ + 2 H2O <=> Nitrite + 3 NADPH + 3 H+ (R00789, EC 1.7.1.4). Catalysed by nitrite reductase [NAD(P)H] small subunit: nirD; nitrite reductase [NAD(P)H] large subunit: HG718_12120.

## Modules complete in this genome
  Assimilatory nitrate reduction, nitrate => ammonia (M00531)
